Cysteine and methionine metabolism in Limosilactobacillus reuteri
Subsystem of Lactobacillus reuteri strain KLR2008 (Tjmoutinho/Lactobacillus), a genome-scale metabolic model of Limosilactobacillus reuteri. It holds 11 reactions and 11 genes.
The model file names no subsystems; reactions are grouped by the subsystem or pathway that their identifiers have in BiGG, VMH, KEGG or MetaCyc, so a group may be only a fragment of its pathway.

- H2O + 5-Methylthioadenosine <-> Adenine + 5-Methylthio-D-ribose in the cytosol. Methylthioadenosine methylthioribohydrolase (EC 3.2.2.16, 3.2.2.9), encoded by 1598_._305_._peg_._1301 and 1598_._305_._peg_._1301.
- H2O + S-Adenosyl-homocysteine <-> Adenine + S-Ribosylhomocysteine in the cytosol. S-Adenosyl-L-homocysteine homocysteinylribohydrolase (EC 3.2.2.9), encoded by 1598_._305_._peg_._1301 and 1598_._305_._peg_._1301.
- NAD + 3-Mercaptolactate <-> NADH + H+ + Mercaptopyruvate in the cytosol. 3-Mercaptolactate:NAD+ oxidoreductase (EC 1.1.1.27), encoded by 1598_._305_._peg_._185 or 1598_._305_._peg_._496 or 1598_._305_._peg_._645 or 1598_._305_._peg_._663.
- L-Glutamate + 4-methylthio 2-oxobutyrate <-> 2-Oxoglutarate + L-Methionine in the cytosol. 2-keto-4-methylthiobutyrate transamination (EC 2.6.1.5, 2.6.1.57), encoded by 1598_._305_._peg_._307.
- S-Adenosyl-L-methionine + Homocysteine <-> S-Adenosyl-homocysteine + L-Methionine + H+ in the cytosol. S-Adenosyl-L-methionine:L-homocysteine S-methyltransferase (EC 2.1.1.10), encoded by 1598_._305_._peg_._1546.
- H2O + S-Adenosyl-homocysteine -> Homocysteine + Adenosine in the cytosol. S-Adenosyl-L-homocysteine hydrolase (EC 3.3.1.1), no gene assigned.
- H2O + ATP + L-Methionine -> Phosphate + PPi + S-Adenosyl-L-methionine + H+ in the cytosol. ATP:L-methionine S-adenosyltransferase (EC 2.5.1.6), encoded by 1598_._305_._peg_._428.
- L-Methionine + Tetrahydrofolate -> Homocysteine + 5-Methyltetrahydrofolate in the cytosol. 5-Methyltetrahydrofolate:L-homocysteine S-methyltransferase (EC 2.1.1.13), no gene assigned.
- Succinyl-CoA + L-Homoserine -> CoA + O-Succinyl-L-homoserine in the cytosol. Succinyl-CoA:L-homoserine O-succinyltransferase (EC 2.3.1.46), encoded by 1598_._305_._peg_._700.
- H2S + O-Acetyl-L-serine -> Acetate + L-Cysteine in the cytosol. O3-acetyl-L-serine:hydrogen-sulfide 2-amino-2-carboxyethyltransferase (EC 2.5.1.47, 2.5.1.65), encoded by 1598_._305_._peg_._701.
- H2O + L-Cysteine -> NH3 + Pyruvate + H+ + H2S in the cytosol. L-Cysteine hydrogen-sulfide-lyase (deaminating; pyruvate-forming) (EC 4.1.99.1, 4.4.1.1, 4.4.1.28), encoded by 1598_._305_._peg_._41.

Genes: 1598_._305_._peg_._1301, 1598_._305_._peg_._1546, 1598_._305_._peg_._701, 1598_._305_._peg_._41, 1598_._305_._peg_._428, 1598_._305_._peg_._185, 1598_._305_._peg_._496, 1598_._305_._peg_._645, 1598_._305_._peg_._663, 1598_._305_._peg_._307, 1598_._305_._peg_._700